# Biosynthesis of various plant secondary metabolites - Methanosarcina sp. WWM596
KEGG pathway meq00999
Organism: Methanosarcina sp. WWM596 (Prokaryotes > Archaea > Methanobacteriota > Methanosarcina)
Projected from a reference pathway through KEGG orthologs, so not all of it need apply to this organism.
Class: Metabolism > Biosynthesis of other secondary metabolites

## Reactions
- L-Methionine => S-Adenosyl-L-methionine. Orthophosphate + Diphosphate + S-Adenosyl-L-methionine <=> ATP + L-Methionine + H2O (R00177, EC 2.5.1.6). Catalysed by S-adenosylmethionine synthetase: MSWHS_0151, MSWHS_2691.
- 3-Dehydroshikimate => 3,5-Dehydroshikimate. 3-Dehydroshikimate + NADP+ <=> 3,5-Dehydroshikimate + NADPH + H+ (R12885, EC 1.1.1.25). Catalysed by shikimate dehydrogenase: MSWHS_0053.
